DHQTi (BioSystemsUM/BioISO): Transport, Inner Membrane (part 2 of 2)
Organism: Escherichia coli str. K-12 substr. MG1655
332 reactions and 248 genes.

reaction | equation | compartment | EC | gene rule | PMID
H2O transport via diffusion (periplasm) | H2O [periplasm] ⇌ H2O [cytoplasm] | several | - | aqpZ (can also be spontaneous) | -
h2s transport (periplasm) | Hydrogen sulfide [cytoplasm] → Hydrogen sulfide [periplasm] | several | - | none (spontaneous) | -
hydrogen transport diffusion (periplasm) | H2 [periplasm] ⇌ H2 [cytoplasm] | several | - | none (spontaneous) | -
3-hydroxycinnamic acid transport via proton symport, reversible (periplasm) | 3-hydroxycinnamic acid [periplasm] + H+ [periplasm] ⇌ 3-hydroxycinnamic acid [cytoplasm] + H+ [cytoplasm] | several | - | mhpT | -
hexanoate transport via proton symport, reversible (periplasm) | H+ [periplasm] + Hexanoate (n-C6:0) [periplasm] ⇌ H+ [cytoplasm] + Hexanoate (n-C6:0) [cytoplasm] | several | - | atoE | -
L-histidine transport via ABC system (periplasm) | ATP [cytoplasm] + H2O [cytoplasm] + L-Histidine [periplasm] → ADP [cytoplasm] + H+ [cytoplasm] + L-Histidine [cytoplasm] + Phosphate [cytoplasm] | several | 3.6.3.21 | hisJ and hisM and hisP and hisQ | -
L-histidine reversible transport via proton symport (periplasm) | H+ [periplasm] + L-Histidine [periplasm] ⇌ H+ [cytoplasm] + L-Histidine [cytoplasm] | several | - | aroP | -
L-homoserineserine efflux via proton symport | L-Homoserine [cytoplasm] + H+ [periplasm] → H+ [cytoplasm] + L-Homoserine [periplasm] | several | - | rhtA or rhtB | -
3-(3-hydroxyphenyl)propionate transport via proton symport, reversible (periplasm) | 3-(3-hydroxy-phenyl)propionate [periplasm] + H+ [periplasm] ⇌ 3-(3-hydroxy-phenyl)propionate [cytoplasm] + H+ [cytoplasm] | several | - | mhpT | -
Hypoxanthine transport (periplasm) | Hypoxanthine [periplasm] ⇌ Hypoxanthine [cytoplasm] | several | - | - | -
L-idonate transport via proton symport, reversible (periplasm) | H+ [periplasm] + L-Idonate [periplasm] ⇌ H+ [cytoplasm] + L-Idonate [cytoplasm] | several | 3.6.3 | idnT | -
L-isoleucine transport via ABC system (periplasm) | ATP [cytoplasm] + H2O [cytoplasm] + L-Isoleucine [periplasm] → ADP [cytoplasm] + H+ [cytoplasm] + L-Isoleucine [cytoplasm] + Phosphate [cytoplasm] | several | - | livF and livG and livH and livJ and livM | -
L-isoleucine reversible transport via proton symport (periplasm) | H+ [periplasm] + L-Isoleucine [periplasm] ⇌ H+ [cytoplasm] + L-Isoleucine [cytoplasm] | several | - | brnQ | -
Na+/myo-inositol symporter (periplasm) | myo-Inositol [periplasm] + Sodium [periplasm] → myo-Inositol [cytoplasm] + Sodium [cytoplasm] | several | - | yidK | -
inosine transport in via proton symport (periplasm) | H+ [periplasm] + Inosine [periplasm] → H+ [cytoplasm] + Inosine [cytoplasm] | several | - | nupG | -
inosine transport in via proton symport, reversible (periplasm) | H+ [periplasm] + Inosine [periplasm] ⇌ H+ [cytoplasm] + Inosine [cytoplasm] | several | - | xapB | -
isethionate transport via ABC system (periplasm) | ATP [cytoplasm] + H2O [cytoplasm] + Isethionic acid [periplasm] → ADP [cytoplasm] + H+ [cytoplasm] + Isethionic acid [cytoplasm] + Phosphate [cytoplasm] | several | - | (tauA and tauB and tauC) or (ssuA and ssuB and ssuC) | -
KDO(2)-lipid IV A transport via ABC system (periplasm) | ATP [cytoplasm] + H2O [cytoplasm] + KDO(2)-lipid IV(A) [cytoplasm] → ADP [cytoplasm] + H+ [cytoplasm] + Phosphate [cytoplasm] + KDO(2)-lipid IV(A) [periplasm] | several | - | msbA | -
L-lactate reversible transport via proton symport (periplasm) | H+ [periplasm] + L-Lactate [periplasm] ⇌ H+ [cytoplasm] + L-Lactate [cytoplasm] | several | - | lldP or glcA | -
L-alanyl-D-glutamate transport in via proton symport (periplasm) | L-alanine-D-glutamate [periplasm] + H+ [periplasm] → L-alanine-D-glutamate [cytoplasm] + H+ [cytoplasm] | several | - | dtpA or dtpB or dtpC or dtpD | -
L-alanyl-L-glutamate transport in via proton symport (periplasm) | L-alanine-L-glutamate [periplasm] + H+ [periplasm] → L-alanine-L-glutamate [cytoplasm] + H+ [cytoplasm] | several | - | dtpA or dtpB or dtpC or dtpD | -
L-leucine transport via ABC system (periplasm) | ATP [cytoplasm] + H2O [cytoplasm] + L-Leucine [periplasm] → ADP [cytoplasm] + H+ [cytoplasm] + L-Leucine [cytoplasm] + Phosphate [cytoplasm] | several | - | (livF and livG and livH and livJ and livM) or (livF and livG and livH and livK and livM) | -
L-leucine reversible transport via proton symport (periplasm) | H+ [periplasm] + L-Leucine [periplasm] ⇌ H+ [cytoplasm] + L-Leucine [cytoplasm] | several | - | brnQ | -
Lipoate transport via proton symport (periplasm) | H+ [periplasm] + Lipoate [periplasm] → H+ [cytoplasm] + Lipoate [cytoplasm] | several | - | - | -
L-Lyxose transport via proton symport (periplasm) | H+ [periplasm] + L-Lyxose [periplasm] → H+ [cytoplasm] + L-Lyxose [cytoplasm] | several | - | rhaT | -
D-Malate transport via proton symport (2 H) (periplasm) | 2 H+ [periplasm] + D-Malate [periplasm] → 2 H+ [cytoplasm] + D-Malate [cytoplasm] | several | - | dctA | -
maltohexaose transport via ABC system (periplasm) | ATP [cytoplasm] + H2O [cytoplasm] + Maltohexaose [periplasm] → ADP [cytoplasm] + H+ [cytoplasm] + Maltohexaose [cytoplasm] + Phosphate [cytoplasm] | several | - | malE and malF and malG and malK | -
maltopentaose transport via ABC system (periplasm) | ATP [cytoplasm] + H2O [cytoplasm] + Maltopentaose [periplasm] → ADP [cytoplasm] + H+ [cytoplasm] + Maltopentaose [cytoplasm] + Phosphate [cytoplasm] | several | - | malE and malF and malG and malK | -
Maltotriose transport via ABC system (periplasm) | ATP [cytoplasm] + H2O [cytoplasm] + Maltotriose [periplasm] → ADP [cytoplasm] + H+ [cytoplasm] + Maltotriose [cytoplasm] + Phosphate [cytoplasm] | several | 3.6.3 | malE and malF and malG and malK | -
maltotetraose transport via ABC system (periplasm) | ATP [cytoplasm] + H2O [cytoplasm] + Maltotetraose [periplasm] → ADP [cytoplasm] + H+ [cytoplasm] + Maltotetraose [cytoplasm] + Phosphate [cytoplasm] | several | 3.6.3 | malE and malF and malG and malK | -
maltose transport via ABC system (periplasm) | ATP [cytoplasm] + H2O [cytoplasm] + Maltose [periplasm] → ADP [cytoplasm] + H+ [cytoplasm] + Maltose [cytoplasm] + Phosphate [cytoplasm] | several | 3.6.3.19 | malE and malF and malG and malK | -
maltose transport via PEP:Pyr PTS (periplasm) | Phosphoenolpyruvate [cytoplasm] + Maltose [periplasm] → Maltose 6'-phosphate [cytoplasm] + Pyruvate [cytoplasm] | several | - | crr and malX and ptsH and ptsI | -
Mannose-6-phosphate transport via phosphate antiport (periplasm) | 2 Phosphate [cytoplasm] + D-Mannose 6-phosphate [periplasm] → D-Mannose 6-phosphate [cytoplasm] + 2 Phosphate [periplasm] | several | - | uhpT | -
2-O-alpha-mannosyl-D-glycerate transport via PEP:Pyr PTS (periplasm) | Phosphoenolpyruvate [cytoplasm] + 2(alpha-D-Mannosyl)-D-glycerate [periplasm] → 2(alpha-D-Mannosyl-6-phosphate)-D-glycerate [cytoplasm] + Pyruvate [cytoplasm] | several | - | mngA and ptsH and ptsI | -
D-mannose transport via PEP:Pyr PTS (periplasm) | Phosphoenolpyruvate [cytoplasm] + D-Mannose [periplasm] → D-Mannose 6-phosphate [cytoplasm] + Pyruvate [cytoplasm] | several | - | manX and manY and manZ and ptsH and ptsI | -
Methanol reversible transport via diffusion (periplasm) | Methanol [periplasm] ⇌ Methanol [cytoplasm] | several | - | none (spontaneous) | -
D-methionine transport via ABC system (periplasm) | ATP [cytoplasm] + H2O [cytoplasm] + D-Methionine [periplasm] → ADP [cytoplasm] + H+ [cytoplasm] + D-Methionine [cytoplasm] + Phosphate [cytoplasm] | several | - | metI and metN and metQ | -
L-methionine S-oxide transport via ABC system (periplasm) | ATP [cytoplasm] + H2O [cytoplasm] + L-Methionine Sulfoxide [periplasm] → ADP [cytoplasm] + H+ [cytoplasm] + L-Methionine Sulfoxide [cytoplasm] + Phosphate [cytoplasm] | several | - | - | -
L-methionine R-oxide transport via ABC system (periplasm) | ATP [cytoplasm] + H2O [cytoplasm] + L-methionine-R-sulfoxide [periplasm] → ADP [cytoplasm] + H+ [cytoplasm] + L-methionine-R-sulfoxide [cytoplasm] + Phosphate [cytoplasm] | several | - | - | -
L-methionine transport via ABC system (periplasm) | ATP [cytoplasm] + H2O [cytoplasm] + L-Methionine [periplasm] → ADP [cytoplasm] + H+ [cytoplasm] + L-Methionine [cytoplasm] + Phosphate [cytoplasm] | several | - | metI and metN and metQ | -
S-methylmethionine permease (periplasm) | H+ [periplasm] + S-Methyl-L-methionine [periplasm] → H+ [cytoplasm] + S-Methyl-L-methionine [cytoplasm] | several | - | mmuP | -
mannitol transport via PEP:Pyr PTS (periplasm) | Phosphoenolpyruvate [cytoplasm] + D-Mannitol [periplasm] → D-Mannitol 1-phosphate [cytoplasm] + Pyruvate [cytoplasm] | several | - | mtlA and ptsH and ptsI | -
manganese (Mn+2) transport in via proton symport (periplasm) | H+ [periplasm] + Mn2+ [periplasm] → H+ [cytoplasm] + Mn2+ [cytoplasm] | several | - | mntH | -
methanesulfonate transport via ABC system (periplasm) | ATP [cytoplasm] + H2O [cytoplasm] + methanesulfonate [periplasm] → ADP [cytoplasm] + H+ [cytoplasm] + methanesulfonate [cytoplasm] + Phosphate [cytoplasm] | several | - | ssuA and ssuB and ssuC | -
Nicotinic acid uptake (periplasm) | Nicotinate [periplasm] → Nicotinate [cytoplasm] | several | - | - | -
NMN permease (periplasm) | NMN [periplasm] → NMN [cytoplasm] | several | - | pnuC | -
NMN transport via NMN glycohydrolase (periplasm) | H2O [cytoplasm] + NMN [periplasm] → H+ [cytoplasm] + Nicotinamide [cytoplasm] + alpha-D-Ribose 5-phosphate [cytoplasm] | several | 3.2.2.14 | - | -
Orotate transport via proton symport (2 H) (periplasm) | 2 H+ [periplasm] + Orotate [periplasm] → 2 H+ [cytoplasm] + Orotate [cytoplasm] | several | - | dctA | -
phosphatidate transport via ABC system (n-C12:0, periplasm) | ATP [cytoplasm] + H2O [cytoplasm] + 1,2-didodecanoyl-sn-glycerol 3-phosphate [cytoplasm] → ADP [cytoplasm] + H+ [cytoplasm] + Phosphate [cytoplasm] + 1,2-didodecanoyl-sn-glycerol 3-phosphate [periplasm] | several | - | msbA | -
phosphatidate transport via ABC system (n-C14:0, periplasm) | ATP [cytoplasm] + H2O [cytoplasm] + 1,2-ditetradecanoyl-sn-glycerol 3-phosphate [cytoplasm] → ADP [cytoplasm] + H+ [cytoplasm] + Phosphate [cytoplasm] + 1,2-ditetradecanoyl-sn-glycerol 3-phosphate [periplasm] | several | - | msbA | -
phosphatidate transport via ABC system (n-C14:1, periplasm) | ATP [cytoplasm] + H2O [cytoplasm] + 1,2-ditetradec-7-enoyl-sn-glycerol 3-phosphate [cytoplasm] → ADP [cytoplasm] + H+ [cytoplasm] + Phosphate [cytoplasm] + 1,2-ditetradec-7-enoyl-sn-glycerol 3-phosphate [periplasm] | several | - | msbA | -
phosphatidate transport via ABC system (n-C16:0, periplasm) | ATP [cytoplasm] + H2O [cytoplasm] + 1,2-dihexadecanoyl-sn-glycerol 3-phosphate [cytoplasm] → ADP [cytoplasm] + H+ [cytoplasm] + Phosphate [cytoplasm] + 1,2-dihexadecanoyl-sn-glycerol 3-phosphate [periplasm] | several | - | msbA | -
phosphatidate transport via ABC system (n-C16:1, periplasm) | ATP [cytoplasm] + H2O [cytoplasm] + 1,2-dihexadec-9-enoyl-sn-glycerol 3-phosphate [cytoplasm] → ADP [cytoplasm] + H+ [cytoplasm] + Phosphate [cytoplasm] + 1,2-dihexadec-9-enoyl-sn-glycerol 3-phosphate [periplasm] | several | - | msbA | -
phosphatidate transport via ABC system (n-C18:0, periplasm) | ATP [cytoplasm] + H2O [cytoplasm] + 1,2-dioctadecanoyl-sn-glycerol 3-phosphate [cytoplasm] → ADP [cytoplasm] + H+ [cytoplasm] + Phosphate [cytoplasm] + 1,2-dioctadecanoyl-sn-glycerol 3-phosphate [periplasm] | several | - | msbA | -
phosphatidate transport via ABC system (n-C18:1, periplasm) | ATP [cytoplasm] + H2O [cytoplasm] + 1,2-dioctadec-11-enoyl-sn-glycerol 3-phosphate [cytoplasm] → ADP [cytoplasm] + H+ [cytoplasm] + Phosphate [cytoplasm] + 1,2-dioctadec-11-enoyl-sn-glycerol 3-phosphate [periplasm] | several | - | msbA | -
phenylacetaldehyde reversible transport via proton symport (periplasm) | H+ [periplasm] + Phenylacetaldehyde [periplasm] ⇌ H+ [cytoplasm] + Phenylacetaldehyde [cytoplasm] | several | - | - | -
phosphatidylethanolamine transport via ABC system (n-C12:0, periplasm) | ATP [cytoplasm] + H2O [cytoplasm] + phosphatidylethanolamine (didodecanoyl, n-C12:0) [cytoplasm] → ADP [cytoplasm] + H+ [cytoplasm] + Phosphate [cytoplasm] + phosphatidylethanolamine (didodecanoyl, n-C12:0) [periplasm] | several | - | msbA | -
phosphatidylethanolamine transport via ABC system (n-C14:0, periplasm) | ATP [cytoplasm] + H2O [cytoplasm] + phosphatidylethanolamine (ditetradecanoyl, n-C14:0) [cytoplasm] → ADP [cytoplasm] + H+ [cytoplasm] + Phosphate [cytoplasm] + phosphatidylethanolamine (ditetradecanoyl, n-C14:0) [periplasm] | several | - | msbA | -
phosphatidylethanolamine transport via ABC system (n-C14:1, periplasm) | ATP [cytoplasm] + H2O [cytoplasm] + phosphatidylethanolamine (ditetradec-7-enoyl, n-C14:1) [cytoplasm] → ADP [cytoplasm] + H+ [cytoplasm] + Phosphate [cytoplasm] + phosphatidylethanolamine (ditetradec-7-enoyl, n-C14:1) [periplasm] | several | - | msbA | -
phosphatidylethanolamine transport via ABC system (n-C16:0, periplasm) | ATP [cytoplasm] + H2O [cytoplasm] + phosphatidylethanolamine (dihexadecanoyl, n-C16:0) [cytoplasm] → ADP [cytoplasm] + H+ [cytoplasm] + Phosphate [cytoplasm] + phosphatidylethanolamine (dihexadecanoyl, n-C16:0) [periplasm] | several | - | msbA | -
phosphatidylethanolamine transport via ABC system (n-C16:1, periplasm) | ATP [cytoplasm] + H2O [cytoplasm] + phosphatidylethanolamine (dihexadec-9enoyl, n-C16:1) [cytoplasm] → ADP [cytoplasm] + H+ [cytoplasm] + Phosphate [cytoplasm] + phosphatidylethanolamine (dihexadec-9enoyl, n-C16:1) [periplasm] | several | - | msbA | -
phosphatidylethanolamine transport via ABC system (n-C18:0, periplasm) | ATP [cytoplasm] + H2O [cytoplasm] + phosphatidylethanolamine (dioctadecanoyl, n-C18:0) [cytoplasm] → ADP [cytoplasm] + H+ [cytoplasm] + Phosphate [cytoplasm] + phosphatidylethanolamine (dioctadecanoyl, n-C18:0) [periplasm] | several | - | msbA | -
phosphatidylethanolamine transport via ABC system (n-C18:1, periplasm) | ATP [cytoplasm] + H2O [cytoplasm] + phosphatidylethanolamine (dioctadec-11-enoyl, n-C18:1) [cytoplasm] → ADP [cytoplasm] + H+ [cytoplasm] + Phosphate [cytoplasm] + phosphatidylethanolamine (dioctadec-11-enoyl, n-C18:1) [periplasm] | several | - | msbA | -
phosphatidylglycerol transport via ABC system (n-C12:0, periplasm) | ATP [cytoplasm] + H2O [cytoplasm] + Phosphatidylglycerol (didodecanoyl, n-C12:0) [cytoplasm] → ADP [cytoplasm] + H+ [cytoplasm] + Phosphate [cytoplasm] + Phosphatidylglycerol (didodecanoyl, n-C12:0) [periplasm] | several | - | msbA | -
phosphatidylglycerol transport via ABC system (n-C14:0, periplasm) | ATP [cytoplasm] + H2O [cytoplasm] + Phosphatidylglycerol (ditetradecanoyl, n-C14:0) [cytoplasm] → ADP [cytoplasm] + H+ [cytoplasm] + Phosphate [cytoplasm] + Phosphatidylglycerol (ditetradecanoyl, n-C14:0) [periplasm] | several | - | msbA | -
phosphatidylglycerol transport via ABC system (n-C14:1, periplasm) | ATP [cytoplasm] + H2O [cytoplasm] + Phosphatidylglycerol (ditetradec-7-enoyl, n-C14:1) [cytoplasm] → ADP [cytoplasm] + H+ [cytoplasm] + Phosphate [cytoplasm] + Phosphatidylglycerol (ditetradec-7-enoyl, n-C14:1) [periplasm] | several | - | msbA | -
phosphatidylglycerol transport via ABC system (n-C16:0, periplasm) | ATP [cytoplasm] + H2O [cytoplasm] + Phosphatidylglycerol (dihexadecanoyl, n-C16:0) [cytoplasm] → ADP [cytoplasm] + H+ [cytoplasm] + Phosphate [cytoplasm] + Phosphatidylglycerol (dihexadecanoyl, n-C16:0) [periplasm] | several | - | msbA | -
phosphatidylglycerol transport via ABC system (n-C16:1, periplasm) | ATP [cytoplasm] + H2O [cytoplasm] + Phosphatidylglycerol (dihexadec-9-enoyl, n-C16:1) [cytoplasm] → ADP [cytoplasm] + H+ [cytoplasm] + Phosphate [cytoplasm] + Phosphatidylglycerol (dihexadec-9-enoyl, n-C16:1) [periplasm] | several | - | msbA | -
phosphatidylglycerol transport via ABC system (n-C18:0, periplasm) | ATP [cytoplasm] + H2O [cytoplasm] + Phosphatidylglycerol (dioctadecanoyl, n-C18:0) [cytoplasm] → ADP [cytoplasm] + H+ [cytoplasm] + Phosphate [cytoplasm] + Phosphatidylglycerol (dioctadecanoyl, n-C18:0) [periplasm] | several | - | msbA | -
phosphatidylglycerol transport via ABC system (n-C18:1, periplasm) | ATP [cytoplasm] + H2O [cytoplasm] + Phosphatidylglycerol (dioctadec-11-enoyl, n-C18:1) [cytoplasm] → ADP [cytoplasm] + H+ [cytoplasm] + Phosphate [cytoplasm] + Phosphatidylglycerol (dioctadec-11-enoyl, n-C18:1) [periplasm] | several | - | msbA | -
phosphatidylglycerophosphate transport via ABC system (n-C12:0, periplasm) | ATP [cytoplasm] + H2O [cytoplasm] + Phosphatidylglycerophosphate (didodecanoyl, n-C12:0) [cytoplasm] → ADP [cytoplasm] + H+ [cytoplasm] + Phosphate [cytoplasm] + Phosphatidylglycerophosphate (didodecanoyl, n-C12:0) [periplasm] | several | - | msbA | -
phosphatidylglycerophosphate transport via ABC system (n-C14:0, periplasm) | ATP [cytoplasm] + H2O [cytoplasm] + Phosphatidylglycerophosphate (ditetradecanoyl, n-C14:0) [cytoplasm] → ADP [cytoplasm] + H+ [cytoplasm] + Phosphate [cytoplasm] + Phosphatidylglycerophosphate (ditetradecanoyl, n-C14:0) [periplasm] | several | - | msbA | -
phosphatidylglycerophosphate transport via ABC system (n-C14:1, periplasm) | ATP [cytoplasm] + H2O [cytoplasm] + Phosphatidylglycerophosphate (ditetradec-7-enoyl, n-C14:1) [cytoplasm] → ADP [cytoplasm] + H+ [cytoplasm] + Phosphate [cytoplasm] + Phosphatidylglycerophosphate (ditetradec-7-enoyl, n-C14:1) [periplasm] | several | - | msbA | -
phosphatidylglycerophosphate transport via ABC system (n-C16:0, periplasm) | ATP [cytoplasm] + H2O [cytoplasm] + Phosphatidylglycerophosphate (dihexadecanoyl, n-C16:0) [cytoplasm] → ADP [cytoplasm] + H+ [cytoplasm] + Phosphate [cytoplasm] + Phosphatidylglycerophosphate (dihexadecanoyl, n-C16:0) [periplasm] | several | - | msbA | -
phosphatidylglycerophosphate transport via ABC system (n-C16:1, periplasm) | ATP [cytoplasm] + H2O [cytoplasm] + Phosphatidylglycerophosphate (dihexadec-9-enoyl, n-C16:1) [cytoplasm] → ADP [cytoplasm] + H+ [cytoplasm] + Phosphate [cytoplasm] + Phosphatidylglycerophosphate (dihexadec-9-enoyl, n-C16:1) [periplasm] | several | - | msbA | -
phosphatidylglycerophosphate transport via ABC system (n-C18:0, periplasm) | ATP [cytoplasm] + H2O [cytoplasm] + Phosphatidylglycerophosphate (dioctadecanoyl, n-C18:0) [cytoplasm] → ADP [cytoplasm] + H+ [cytoplasm] + Phosphate [cytoplasm] + Phosphatidylglycerophosphate (dioctadecanoyl, n-C18:0) [periplasm] | several | - | msbA | -
phosphatidylglycerophosphate transport via ABC system (n-C18:1, periplasm) | ATP [cytoplasm] + H2O [cytoplasm] + Phosphatidylglycerophosphate (dioctadec-11-enoyl, n-C18:1) [cytoplasm] → ADP [cytoplasm] + H+ [cytoplasm] + Phosphate [cytoplasm] + Phosphatidylglycerophosphate (dioctadec-11-enoyl, n-C18:1) [periplasm] | several | - | msbA | -
protoheme transport via ABC system (periplasm) | ATP [cytoplasm] + H2O [cytoplasm] + Protoheme [cytoplasm] → ADP [cytoplasm] + H+ [cytoplasm] + Phosphate [cytoplasm] + Protoheme [periplasm] | several | 3.6.3.41 | ccmA and ccmB and ccmC and ccmD and ccmE | -
L-phenylalanine reversible transport via proton symport (periplasm) | H+ [periplasm] + L-Phenylalanine [periplasm] ⇌ H+ [cytoplasm] + L-Phenylalanine [cytoplasm] | several | - | yddG or aroP or pheP | -
Pantothenate sodium symporter (periplasm) | Sodium [periplasm] + (R)-Pantothenate [periplasm] → Sodium [cytoplasm] + (R)-Pantothenate [cytoplasm] | several | - | panF | -
propanal transport via channel (periplasm) | Propanal [cytoplasm] ⇌ Propanal [periplasm] | several | - | - | -
Na+/Propionate symporter (periplasm) | Sodium [periplasm] + Propionate (n-C3:0) [periplasm] → Sodium [cytoplasm] + Propionate (n-C3:0) [cytoplasm] | several | - | putP | -
3-phenylpropionate transport via proton symport, reversible (periplasm) | H+ [periplasm] + Phenylpropanoate [periplasm] ⇌ H+ [cytoplasm] + Phenylpropanoate [cytoplasm] | several | - | hcaT | -
L-Prolinylglycine (Pro-Gly) transport via ABC system (periplasm) | ATP [cytoplasm] + H2O [cytoplasm] + L-Prolinylglycine [periplasm] → ADP [cytoplasm] + H+ [cytoplasm] + Phosphate [cytoplasm] + L-Prolinylglycine [cytoplasm] | several | - | dppA and dppB and dppC and dppD and dppF | -
L-proline transport via ABC system (periplasm) | ATP [cytoplasm] + H2O [cytoplasm] + L-Proline [periplasm] → ADP [cytoplasm] + H+ [cytoplasm] + Phosphate [cytoplasm] + L-Proline [cytoplasm] | several | - | proV and proW and proX | -
L-proline reversible transport via proton symport (periplasm) | H+ [periplasm] + L-Proline [periplasm] ⇌ H+ [cytoplasm] + L-Proline [cytoplasm] | several | - | proP | -
Na+/Proline-L symporter (periplasm) | Sodium [periplasm] + L-Proline [periplasm] → Sodium [cytoplasm] + L-Proline [cytoplasm] | several | - | putP | -
psicoselysine transport via proton symport (periplasm) | H+ [periplasm] + psicoselysine [periplasm] → H+ [cytoplasm] + psicoselysine [cytoplasm] | several | - | frlA | -
putrescine transport via ABC system (periplasm) | ATP [cytoplasm] + H2O [cytoplasm] + Putrescine [periplasm] → ADP [cytoplasm] + H+ [cytoplasm] + Phosphate [cytoplasm] + Putrescine [cytoplasm] | several | 3.6.3.31 | (potF and potG and potH and potI) or (potA and potB and potC and potD) or (ydcS and ydcT and ydcU and ydcV) | -
putrescine/ornithine antiporter (periplasm) | Ornithine [cytoplasm] + Putrescine [periplasm] ⇌ Putrescine [cytoplasm] + Ornithine [periplasm] | several | - | potE | -
arginine/ornithine antiporter (periplasm) | Ornithine [cytoplasm] + L-Arginine [periplasm] ⇌ L-Arginine [cytoplasm] + Ornithine [periplasm] | several | - | ydgI | -
Arginine/agmatine antiport (periplasm) | Agmatine [cytoplasm] + L-Arginine [periplasm] ⇌ L-Arginine [cytoplasm] + Agmatine [periplasm] | several | - | adiC | -
L-arginine transport out via proton antiport (cytoplasm to periplasm) | L-Arginine [cytoplasm] + H+ [periplasm] → H+ [cytoplasm] + L-Arginine [periplasm] | several | - | argO | -
L-arginine transport via ABC system (periplasm) | ATP [cytoplasm] + H2O [cytoplasm] + L-Arginine [periplasm] → ADP [cytoplasm] + L-Arginine [cytoplasm] + H+ [cytoplasm] + Phosphate [cytoplasm] | several | 3.6.3.21 | (argT and hisM and hisP and hisQ) or (artI and artJ and artM and artP and artQ) | -
ornithine transport via ABC system (periplasm) | ATP [cytoplasm] + H2O [cytoplasm] + Ornithine [periplasm] → ADP [cytoplasm] + H+ [cytoplasm] + Ornithine [cytoplasm] + Phosphate [cytoplasm] | several | 3.6.3.21 | argT and hisM and hisP and hisQ | -
putrescine transport in via proton symport | H+ [periplasm] + Putrescine [periplasm] → H+ [cytoplasm] + Putrescine [cytoplasm] | several | - | puuP or potE | -
pyridoxamine import | Pyridoxamine [periplasm] → Pyridoxamine [cytoplasm] | several | - | - | -
pyridoxine import | Pyridoxine [periplasm] → Pyridoxine [cytoplasm] | several | - | - | -
pyridoxal import | Pyridoxal [periplasm] → Pyridoxal [cytoplasm] | several | - | - | -
Quinate transport (periplasm) | Quinate [periplasm] ⇌ Quinate [cytoplasm] | several | - | - | -
D-ribose transport via ABC system (periplasm) | ATP [cytoplasm] + H2O [cytoplasm] + D-Ribose [periplasm] → ADP [cytoplasm] + H+ [cytoplasm] + Phosphate [cytoplasm] + D-Ribose [cytoplasm] | several | 3.6.3.17 | (yjfF and ytfQ and ytfR and ytfT) or (rbsA and rbsB and rbsC and rbsD) or (alsA and alsB and alsC) | -
L-rhamnose transport via proton symport (periplasm) | H+ [periplasm] + L-Rhamnose [periplasm] → H+ [cytoplasm] + L-Rhamnose [cytoplasm] | several | - | rhaT | -
D-sorbitol transport via PEP:Pyr PTS (periplasm) | Phosphoenolpyruvate [cytoplasm] + D-Sorbitol [periplasm] → Pyruvate [cytoplasm] + D-Sorbitol 6-phosphate [cytoplasm] | several | - | ptsH and ptsI and srlA and srlB and srlE | -
L-serine reversible transport via proton symport (periplasm) | H+ [periplasm] + L-Serine [periplasm] ⇌ H+ [cytoplasm] + L-Serine [cytoplasm] | several | - | sdaC or tdcC | -
L-serine via sodium symport (periplasm) | Sodium [periplasm] + L-Serine [periplasm] → Sodium [cytoplasm] + L-Serine [cytoplasm] | several | - | sstT | -
shikimate transport in via proton symport (periplasm) | H+ [periplasm] + Shikimate [periplasm] → H+ [cytoplasm] + Shikimate [cytoplasm] | several | - | shiA | -
sucrose transport via PEP:Pyr  (periplasm) | Phosphoenolpyruvate [cytoplasm] + Sucrose [periplasm] → Pyruvate [cytoplasm] + Sucrose 6-phosphate [cytoplasm] | several | - | crr and murP and ptsH and ptsI | -
sulfoacetate transport via ABC system (periplasm) | ATP [cytoplasm] + H2O [cytoplasm] + sulfoacetate [periplasm] → ADP [cytoplasm] + H+ [cytoplasm] + Phosphate [cytoplasm] + sulfoacetate [cytoplasm] | several | - | ssuA and ssuB and ssuC | -
D-tartrate transport via proton symport (3 H) (periplasm) | 3 H+ [periplasm] + D-tartrate [periplasm] → 3 H+ [cytoplasm] + D-tartrate [cytoplasm] | several | - | dcuB | -
taurine transport via ABC system (periplasm) | ATP [cytoplasm] + H2O [cytoplasm] + Taurine [periplasm] → ADP [cytoplasm] + H+ [cytoplasm] + Phosphate [cytoplasm] + Taurine [cytoplasm] | several | 3.6.3.36 | tauA and tauB and tauC | -
thiol:disulfide reductase (DsbC) | fused thiol:disulfide interchange protein (reduced) [cytoplasm] + protein disulfide isomerase II (oxidized) [periplasm] → fused thiol:disulfide interchange protein (oxidized) [cytoplasm] + protein disulfide isomerase II (reduced) [periplasm] | several | - | dsbC and dsbD | -
thiol:disulfide reductase (DsbG) | fused thiol:disulfide interchange protein (reduced) [cytoplasm] + periplasmic disulfide isomerase/thiol-disulphide oxidase (oxidized) [periplasm] → fused thiol:disulfide interchange protein (oxidized) [cytoplasm] + periplasmic disulfide isomerase/thiol-disulphide oxidase (reduced) [periplasm] | several | - | dsbD and dsbG | -
thymidine transport in via proton symport (periplasm) | H+ [periplasm] + Thymidine [periplasm] → H+ [cytoplasm] + Thymidine [cytoplasm] | several | - | nupC or nupG | -
thymidine transport in via proton symport, reversible (periplasm) | H+ [periplasm] + Thymidine [periplasm] ⇌ H+ [cytoplasm] + Thymidine [cytoplasm] | several | - | xapB | -
thiamine transport via ABC system (periplasm) | ATP [cytoplasm] + H2O [cytoplasm] + Thiamin [periplasm] → ADP [cytoplasm] + H+ [cytoplasm] + Phosphate [cytoplasm] + Thiamin [cytoplasm] | several | - | thiB and thiP and thiQ | -
thymine transport out via proton antiport (periplasm) | Thymine [cytoplasm] + H+ [periplasm] → H+ [cytoplasm] + Thymine [periplasm] | several | - | - | -
trehalose transport via PEP:Pyr PTS (periplasm) | Phosphoenolpyruvate [cytoplasm] + Trehalose [periplasm] → Pyruvate [cytoplasm] + alpha,alpha'-Trehalose 6-phosphate [cytoplasm] | several | 2.7.1.69 | crr and ptsH and ptsI and treB | -
L-tryptophan reversible transport via proton symport (periplasm) | H+ [periplasm] + L-Tryptophan [periplasm] ⇌ H+ [cytoplasm] + L-Tryptophan [cytoplasm] | several | - | mtr or tnaB or yddG or aroP | -
L-tyrosine reversible transport via proton symport (periplasm) | H+ [periplasm] + L-Tyrosine [periplasm] ⇌ H+ [cytoplasm] + L-Tyrosine [cytoplasm] | several | - | yddG or tyrP or aroP or pheP | -
uracil transport in via proton symport (periplasm) | H+ [periplasm] + Uracil [periplasm] → H+ [cytoplasm] + Uracil [cytoplasm] | several | - | uraA | -
uracil transport in via proton symport, reversible (periplasm) | H+ [periplasm] + Uracil [periplasm] ⇌ H+ [cytoplasm] + Uracil [cytoplasm] | several | - | rutG | -
Urea transport via facilitate diffusion (periplasm) | Urea [periplasm] ⇌ Urea [cytoplasm] | several | - | glpF | -
uridine transport in via proton symport (periplasm) | H+ [periplasm] + Uridine [periplasm] → H+ [cytoplasm] + Uridine [cytoplasm] | several | - | nupC or nupG | -
uridine transport in via proton symport, reversible (periplasm) | H+ [periplasm] + Uridine [periplasm] ⇌ H+ [cytoplasm] + Uridine [cytoplasm] | several | - | xapB | -
L-valine transport via ABC system (periplasm) | ATP [cytoplasm] + H2O [cytoplasm] + L-Valine [periplasm] → ADP [cytoplasm] + H+ [cytoplasm] + Phosphate [cytoplasm] + L-Valine [cytoplasm] | several | - | livF and livG and livH and livJ and livM | -
L-valine reversible transport via proton symport (periplasm) | H+ [periplasm] + L-Valine [periplasm] ⇌ H+ [cytoplasm] + L-Valine [cytoplasm] | several | - | brnQ or (ygaH and ygaZ) | -
xanthine transport in via proton symport (periplasm) | H+ [periplasm] + Xanthine [periplasm] → H+ [cytoplasm] + Xanthine [cytoplasm] | several | - | xanP or xanQ | -
xanthine reversible transport (periplasm) | Xanthine [periplasm] ⇌ Xanthine [cytoplasm] | several | - | - | -
Xanthosine transport via proton symport (periplasm) | H+ [periplasm] + Xanthosine [periplasm] ⇌ H+ [cytoplasm] + Xanthosine [cytoplasm] | several | - | xapB | -
L-xylulose transport in via proton symport (periplasm) | H+ [periplasm] + L-Xylulose [periplasm] → H+ [cytoplasm] + L-Xylulose [cytoplasm] | several | - | yiaM and yiaN and yiaO | -
D-xylose transport via ABC system (periplasm) | ATP [cytoplasm] + H2O [cytoplasm] + D-Xylose [periplasm] → ADP [cytoplasm] + H+ [cytoplasm] + Phosphate [cytoplasm] + D-Xylose [cytoplasm] | several | - | xylF and xylG and xylH | -
D-xylose transport in via proton symport (periplasm) | H+ [periplasm] + D-Xylose [periplasm] → H+ [cytoplasm] + D-Xylose [cytoplasm] | several | - | xylE | -
L-arabinose transport via ABC system (periplasm) | ATP [cytoplasm] + H2O [cytoplasm] + L-Arabinose [periplasm] → ADP [cytoplasm] + L-Arabinose [cytoplasm] + H+ [cytoplasm] + Phosphate [cytoplasm] | several | 3.6.3.17 | araF and araG and araH | -
L-arabinose transport via proton symport (periplasm) | L-Arabinose [periplasm] + H+ [periplasm] ⇌ L-Arabinose [cytoplasm] + H+ [cytoplasm] | several | - | araE | -
L-arabinose transport via proton antiport (periplasm) | L-Arabinose [cytoplasm] + H+ [periplasm] → H+ [cytoplasm] + L-Arabinose [periplasm] | several | - | ydeA | -
Lysine/Cadaverine antiporter (periplasm) | 1,5-Diaminopentane [cytoplasm] + H+ [periplasm] + L-Lysine [periplasm] → H+ [cytoplasm] + L-Lysine [cytoplasm] + 1,5-Diaminopentane [periplasm] | several | - | cadB | -
L-lysine transport out via proton antiport (cytoplasm to periplasm) | L-Lysine [cytoplasm] + H+ [periplasm] → H+ [cytoplasm] + L-Lysine [periplasm] | several | - | argO | -
L-lysine transport via ABC system (periplasm) | ATP [cytoplasm] + H2O [cytoplasm] + L-Lysine [periplasm] → ADP [cytoplasm] + H+ [cytoplasm] + L-Lysine [cytoplasm] + Phosphate [cytoplasm] | several | 3.6.3.21 | argT and hisM and hisP and hisQ | -
L-lysine transport in via proton symport (periplasm) | H+ [periplasm] + L-Lysine [periplasm] → H+ [cytoplasm] + L-Lysine [cytoplasm] | several | - | lysP | -
D-carnitine transport via ABC system (periplasm) | ATP [cytoplasm] + H2O [cytoplasm] + D-Carnitine [periplasm] → ADP [cytoplasm] + D-Carnitine [cytoplasm] + H+ [cytoplasm] + Phosphate [cytoplasm] | several | - | proV and proW and proX | -
D-carnitine outward transport (H+ antiport) | D-Carnitine [periplasm] + H+ [periplasm] ⇌ D-Carnitine [cytoplasm] + H+ [cytoplasm] | several | - | proP | -
L-carnitine/D-carnitine antiporter (periplasm) | D-Carnitine [cytoplasm] + L-Carnitine [periplasm] → L-Carnitine [cytoplasm] + D-Carnitine [periplasm] | several | - | caiT | -
L-cysteine export via ABC system (cytoplasm to periplasm) | ATP [cytoplasm] + L-Cysteine [cytoplasm] + H2O [cytoplasm] → ADP [cytoplasm] + H+ [cytoplasm] + Phosphate [cytoplasm] + L-Cysteine [periplasm] | several | 3.6.3.21 | cydC and cydD | -
L-cysteine uptake via ABC system (periplasm) | ATP [cytoplasm] + H2O [cytoplasm] + L-Cysteine [periplasm] → ADP [cytoplasm] + L-Cysteine [cytoplasm] + H+ [cytoplasm] + Phosphate [cytoplasm] | several | 3.6.3.21 | - | -
L-cysteine export via facilitated transport | L-Cysteine [cytoplasm] → L-Cysteine [periplasm] | several | - | eamB or eamA | -
formate transport via proton symport (uptake only, periplasm) | Formate [periplasm] + H+ [periplasm] → Formate [cytoplasm] + H+ [cytoplasm] | several | - | focA or focB | -
formate transport via diffusion (cytoplasm to periplasm) | Formate [cytoplasm] → Formate [periplasm] | several | - | focA or focB | -
glutathione export via ABC system (cytoplasm to periplasm) | ATP [cytoplasm] + Reduced glutathione [cytoplasm] + H2O [cytoplasm] → ADP [cytoplasm] + H+ [cytoplasm] + Phosphate [cytoplasm] + Reduced glutathione [periplasm] | several | - | cydC and cydD | -
Reduced glutathione via ABC system (periplasm) | ATP [cytoplasm] + H2O [cytoplasm] + Reduced glutathione [periplasm] → ADP [cytoplasm] + Reduced glutathione [cytoplasm] + H+ [cytoplasm] + Phosphate [cytoplasm] | several | - | gsiA and gsiB and gsiC and gsiD | -
Indole transport via proton symport, irreversible (periplasm) | H+ [cytoplasm] + Indole [cytoplasm] → H+ [periplasm] + Indole [periplasm] | several | - | (acrE and acrF) and tolC | -
Indole transport via proton symport, reversible (periplasm) | H+ [periplasm] + Indole [periplasm] ⇌ H+ [cytoplasm] + Indole [cytoplasm] | several | - | mtr | -
Lactose transport via proton aniport (periplasm) | Lactose [cytoplasm] + H+ [periplasm] → H+ [cytoplasm] + Lactose [periplasm] | several | - | setB or setA or ydeA | -
Lactose transport via proton symport (periplasm) | H+ [periplasm] + Lactose [periplasm] ⇌ H+ [cytoplasm] + Lactose [cytoplasm] | several | - | lacY | -
melibiose transport in via symport (periplasm) | H+ [periplasm] + Melibiose [periplasm] → H+ [cytoplasm] + Melibiose [cytoplasm] | several | - | melB | -
melibiose transport in via antiport (periplasm) | Melibiose [cytoplasm] + H+ [periplasm] → H+ [cytoplasm] + Melibiose [periplasm] | several | - | ydeA | -
spermidine transport via ABC system (periplasm) | ATP [cytoplasm] + H2O [cytoplasm] + Spermidine [periplasm] → ADP [cytoplasm] + H+ [cytoplasm] + Phosphate [cytoplasm] + Spermidine [cytoplasm] | several | 3.6.3.31 | (potA and potB and potC and potD) or (ydcS and ydcT and ydcU and ydcV) | -
spermidine transport out via proton antiport (periplasm) | Spermidine [cytoplasm] + H+ [periplasm] → H+ [cytoplasm] + Spermidine [periplasm] | several | - | mdtI and mdtJ | -
L-threonine transport via ABC system (periplasm) | ATP [cytoplasm] + H2O [cytoplasm] + L-Threonine [periplasm] → ADP [cytoplasm] + H+ [cytoplasm] + Phosphate [cytoplasm] + L-Threonine [cytoplasm] | several | - | livF and livG and livH and livJ and livM | -
L-threonine efflux transport via proton antiport (periplasm) | L-Threonine [cytoplasm] + H+ [periplasm] → H+ [cytoplasm] + L-Threonine [periplasm] | several | - | rhtA or rhtC | -
L-threonine reversible transport via proton symport (periplasm) | H+ [periplasm] + L-Threonine [periplasm] ⇌ H+ [cytoplasm] + L-Threonine [cytoplasm] | several | - | tdcC | -
L-threonine  via sodium symport (periplasm) | Sodium [periplasm] + L-Threonine [periplasm] → Sodium [cytoplasm] + L-Threonine [cytoplasm] | several | - | sstT | -